One subsystem of akk_GCF_018847015.1 (Zhangjyfree/fast-mic-manuscript), a genome-scale metabolic model of an organism or community that the file does not name: 6 reactions and 4 genes.

- Acetyl-CoA + L-Serine => CoA + O-Acetyl-L-serine in the cytosol. acetyl-CoA:L-serine O-acetyltransferase (EC 2.3.1.30), encoded by NZ_CP072018_1_1333.
- O-Acetyl-L-serine + H2S => Acetate + L-Cysteine in the cytosol. O3-acetyl-L-serine:hydrogen-sulfide 2-amino-2-carboxyethyltransferase (EC 2.5.1.47), encoded by NZ_CP072018_1_2232.
- O-Acetyl-L-serine + H2S2O3 <=> H+ + Acetate + S-sulfocysteine in the cytosol. O3-Acetyl-L-serine acetate-lyase (adding hydrogen sulfide) (EC 2.5.1.47), encoded by NZ_CP072018_1_2232.
- O-Acetyl-L-serine + Selenide <=> H+ + Acetate + L-Selenocysteine in the cytosol. cysteine synthase (Selenide) (EC 2.5.1.47), encoded by NZ_CP072018_1_2232.
- O-Acetyl-L-serine + Selenide => H+ + Acetate + Selenocysteine in the cytosol. O3-Acetyl-L-serine acetate-lyase (adding hydrogen sulfide) (EC 2.5.1.47), encoded by NZ_CP072018_1_2232.
- O-Acetyl-L-serine + H2S2O3 + trdrd => H+ + Acetate + L-Cysteine + trdox + Sulfite in the cytosol. O3-acetyl-L-serine:thiosulfate 2-amino-2-carboxyethyltransferase (reducing, L-cysteine-forming) (EC 2.5.1.49), encoded by NZ_CP072018_1_1024 or NZ_CP072018_1_2232 or NZ_CP072018_1_2233.

Genes: NZ_CP072018_1_1333, NZ_CP072018_1_2232, NZ_CP072018_1_1024, NZ_CP072018_1_2233

Subsystem: L-cysteine biosynthesis I